AGORA2 Staphylococcus aureus M0326, a genome-scale metabolic model of Staphylococcus aureus M0326: subsystems with one or two reactions

1. Salicylate hydroxylase (EC 1.14.13.1)
   1-Hydroxy-2-naphthoate + 2 H+ + NADH + O2 => 1,2-Naphthalenediol + CO2 + H2O + NAD+  (cytosol)
   Genes: SYE_RS13410
2. salicylate,NADH:oxygen oxidoreductase (1-hydroxylating, decarboxylating), EC 1.14.13.1
   H+ + NADH + O2 + Salicylic acid, o-Hydroxybenzoic acid => Catechol + CO2 + H2O + NAD+  (cytosol)
   Genes: SYE_RS13410
Subsystem: Polycyclic aromatic hydrocarbon degradation

1. 4-oxalocrotonate tautomerase, EC 5.3.2.6
   2-Hydroxymuconate <=> 4-Oxalocrotonate  (cytosol)
   Genes: SYE_RS08385
Subsystem: Benzoate degradation

1. 4-Hydroxy-L-threonine synthase, EC 4.2.3.1
   H2O + O-Phospho-4-hydroxy-L-threonine => 4-Hydroxy-L-threonine + phosphate  (cytosol)
   Genes: SYE_RS08225
2. Pyridoxine biosynthesis glutamine amidotransferase, EC 2.4.2.-
   Glyceraldehyde 3-phosphate + L-glutamine + D-ribulose 5-phosphate(2-) => L-glutamate + 3 H2O + H+ + phosphate + Pyridoxal 5-phosphate  (cytosol)
   Genes: SYE_RS04290 or SYE_RS04285
Subsystem: Vitamin B6 metabolism

1. 4-Nitrophenyl phosphate phosphohydrolase, EC 3.1.3.1, 3.1.3.2, 3.1.3.41
   4-nitrophenyl phosphate(2-) + H2O => H+ + phosphate + 4-Hydroxynitrobenzene, p-Nitrophenol  (cytosol)
   Genes: SYE_RS14990
2. Acylamide aminohydrolase, EC 3.5.1.4
   Benzamide + H2O => benzoate + Ammonium  (cytosol)
   Genes: SYE_RS12145
Subsystem: Aminobenzoate degradation

1. D-arabino-3-Hexulose 6-phosphate formaldehyde-lyase, EC 4.1.2.43
   formaldehyde + D-ribulose 5-phosphate(2-) <=> D-arabino-6-Phospho-hex-3-ulose  (cytosol)
   Genes: SYE_RS04540
2. 6-phospho-3-hexuloisomerase, EC 5.3.1.27
   D-arabino-6-Phospho-hex-3-ulose <=> D-Fructose 6-phosphate  (cytosol)
   Genes: SYE_RS04545
Subsystem: Methane metabolism

1. Cytochrome Cbb3 oxidase (Ubiquinol), EC 1.10.3.10
   4 H+ [cytosol] + 0.5 O2 [cytosol] + Ubiquinol-8 [cytosol] => H2O [cytosol] + 4 H+ [extracellular space] + Ubiquinone-8 [cytosol]
   Genes: 1157020.3.522_10.peg or 1157020.3.523_9.peg or 1157020.3.524_11.peg or 1157020.3.525_12.peg
2. Inorganic Diphosphatase, EC 3.6.1.1
   H2O + Diphosphate => H+ + 2 phosphate  (cytosol)
   Genes: SYE_RS11505
Subsystem: Oxidative phosphorylation

1. glutamyl-tRNA reductase, EC 1.2.1.70
   L-Glutamyl-tRNA(Glu) + H+ + NADPH => L-Glutamate 1-semialdehyde + NADP+ + tRNA (Glu)  (cytosol)
   Genes: SYE_RS10095
2. Glutamyl-tRNA synthetase, EC 6.1.1.17
   ATP + L-glutamate + tRNA (Glu) => AMP + L-Glutamyl-tRNA(Glu) + Diphosphate  (cytosol)
   Genes: SYE_RS04330
Subsystem: tRNA Charging

1. Carboxylic Acid Dissociation, EC 4.2.1.1
   CO2 + H2O <=> H+ + Bicarbonate  (cytosol)
Subsystem: Miscellaneous

1. Cystathionine Gamma-Lyase, EC 4.4.1.1
   H2O + selenomethionine <=> 2-Oxobutanoate + Methaneselenol + Ammonium  (cytosol)
   Genes: 1157020.3.2642.peg
Subsystem: Selenoamino acid metabolism

1. isochorismatase, EC 3.3.2.1
   H2O + Isochorismate => 2,3-Dihydro-2,3-dihydroxybenzoate + Pyruvate  (cytosol)
   Genes: SYE_RS15080
Subsystem: Biosynthesis of siderophore group nonribosomal peptides

1. nitric oxide dioxygenase, EC 1.14.12.17
   NADH + 2 Nitric oxide + 2 O2 => H+ + NAD+ + 2 Nitrate  (cytosol)
   Genes: 1157020.3.2446_88.peg
2. nitric oxide dioxygenase, EC 1.14.12.17
   NADPH + 2 Nitric oxide + 2 O2 => H+ + NADP+ + 2 Nitrate  (cytosol)
   Genes: 1157020.3.2446_88.peg
Subsystem: Nitrogen metabolism

1. RE1944, EC 2.3.1.65
   ATP + Lipoate <=> lipoyl-AMP(1-) + Diphosphate  (cytosol)
   Genes: SYE_RS06715 or SYE_RS16945
Subsystem: Lipoate metabolism

1. sulfite reductase (NADPH2), EC 1.8.1.2
   5 H+ + 3 NADPH + Sulfite => 3 H2O + Hydrogen sulfide + 3 NADP+  (cytosol)
   Genes: 1157020.3.2129_15.peg
2. Thioredoxin reductase (EC 1.8.1.9)
   H+ + NADPH + Oxidized thioredoxin <=> NADP+ + Reduced thioredoxin  (cytosol)
   Genes: SYE_RS08945 or SYE_RS13745 or SYE_RS05495
Subsystem: Sulfur metabolism

1. Peptide-methionine thioredoxin-disulfide S-oxidoreductase
   H2O + Peptide-L-methionine + Oxidized thioredoxin <=> Peptide-L-methionine (R)-S-oxide + Reduced thioredoxin  (cytosol)
   Genes: SYE_RS08680
Subsystem: Others